Carbon fixation in photosynthetic organisms in Rhodopseudomonas palustris CGA009
Subsystem of Rhodopseudomonas palustris CGA009 (ModelSEED/ProjectNotebooks), a genome-scale metabolic model of Rhodopseudomonas palustris CGA009. It holds 5 reactions and 9 genes.
The model file names no subsystems; reactions are grouped by the subsystem or pathway that their identifiers have in BiGG, VMH, KEGG or MetaCyc, so a group may be only a fragment of its pathway.

1. D-Fructose 6-phosphate:D-glyceraldehyde-3-phosphate glycolaldehyde, EC 2.2.1.1
   D-fructose-6-phosphate + Glyceraldehyde3-phosphate <=> D-Erythrose4-phosphate + D-Xylulose5-phosphate  (cytosol)
   Genes: peg_4620 or peg_942

2. D-Fructose-6-phosphate D-erythrose-4-phosphate-lyase, EC 4.1.2.22
   Phosphate + D-fructose-6-phosphate + H+ <=> D-Erythrose4-phosphate + H2O + Acetylphosphate  (cytosol)
   Genes: peg_1663

3. Sedoheptulose 1,7-bisphosphate D-glyceraldehyde-3-phosphate-lyase, EC 4.1.2.-, 4.1.2.13
   Sedoheptulose 1,7-bisphosphate <=> D-Erythrose4-phosphate + Glycerone-phosphate  (cytosol)
   Genes: peg_937 or peg_4619

4. ATP:D-ribulose-5-phosphate 1-phosphotransferase, EC 2.7.1.19
   ATP + D-Ribulose5-phosphate <=> D-Ribulose 1,5-bisphosphate + ADP  (cytosol)
   Genes: peg_4621

5. D-Ribulose 1,5-bisphosphate carboxy-lyase (dimerizing), EC 4.1.1.39
   D-Ribulose 1,5-bisphosphate + CO2 + H2O <=> 2 3-Phosphoglycerate + 2 H+  (cytosol)
   Genes: peg_1550 or peg_4618 or peg_1549